A KEGG organism pathway
Organism: Saccharolobus islandicus HVE10/4 (Prokaryotes > Archaea > Thermoproteota > Saccharolobus)
Derived from the reference map by orthology, which does not show that the pathway is active here.

## Reactions
  Sulfate => Adenylyl sulfate. ATP + Sulfate <=> Diphosphate + Adenylyl sulfate (R00529, EC 2.7.7.4). Catalysed by sulfate adenylyltransferase: SiH_2360.
  3'-Phosphoadenylyl sulfate => Sulfite. Thioredoxin + 3'-Phosphoadenylyl sulfate <=> Thioredoxin disulfide + Sulfite + Adenosine 3',5'-bisphosphate (R02021, EC 1.8.4.8). Catalysed by phosphoadenosine phosphosulfate reductase: SiH_2361.
  Sulfur => Hydrogen sulfide. Sulfur + Reduced acceptor <=> Hydrogen sulfide + Acceptor (R03533). Catalysed by sulfur reductase molybdopterin subunit: SiH_0821; sulfur reductase FeS subunit: SiH_0820; sulfur reductase membrane anchor: SiH_0819.
  Links Hydrogen sulfide and Sulfur. Hydrogen sulfide + NAD+ <=> Sulfur + NADH + H+ (R10419, EC 1.8.1.18). Catalysed by CoA-dependent NAD(P)H sulfur oxidoreductase: SiH_0095.
  Links Hydrogen sulfide and Sulfur. Hydrogen sulfide + NADP+ <=> Sulfur + NADPH + H+ (R10438, EC 1.8.1.18). Catalysed by CoA-dependent NAD(P)H sulfur oxidoreductase: SiH_0095.

## Other genes on the map
  SiH_0690: TQO small subunit DoxA domain protein [K16936; EC 1.8.5.2]
  SiH_0689: TQO small subunit DoxD [K16937; EC 1.8.5.2]
  SiH_2212: TQO small subunit DoxD [K16937; EC 1.8.5.2]

Name of this pathway: Sulfur cycle - Saccharolobus islandicus HVE10/4
KEGG pathway sih01320
Class: Pathway map

## Modules complete in this genome
  Sulfur reduction, sulfur => sulfide (M00986)
